One subsystem of FigS1_workspace (cristalzucsd/Achromobacter_xylosoxidans), a genome-scale metabolic model of Achromobacter: 3 reactions.

- Gamma-glutamyl-gamma aminobutyric acid [extracellular space] <-> Gamma-glutamyl-gamma aminobutyric acid [periplasm]. gg4abut transport via diffusion, no gene assigned.
- N-Acetyl-L-glutamate [extracellular space] <-> N-Acetyl-L-glutamate [periplasm]. acglu transport via diffusion, no gene assigned.
- D-Glutamate [extracellular space] <-> D-Glutamate [periplasm]. glu__D transport via diffusion, no gene assigned.

Subsystem: Transport via diffusion (extracellular to periplasm)